One subsystem of SRR22360828_bin.6 (ParkinsonLab/Chicken_microbiome), a genome-scale metabolic model of an organism or community that the file does not name: 25 reactions and 1 gene.

1. 2,5-dioxopentanoate:NADP+ 5-oxidoreductase, EC 1.2.1.3, 1.1.1.70
   H2O + NADP + 2,5-Dioxopentanoate ⇌ 2 H+ + NADPH + 2-Oxoglutarate  (cytosol)
   Genes: k141_35062_103_1329

2. Acetaldehyde:NAD+ oxidoreductase, EC 1.2.1.3, 1.1.1.70
   H2O + NAD + Acetaldehyde → 2 H+ + NADH + Acetate  (cytosol)
   Genes: k141_35062_103_1329

3. 3-aminopropanal:NAD+ oxidoreductase, EC 1.2.1.3, 1.1.1.70
   2 H+ + NADH + beta-Alanine ⇌ H2O + NAD + 3-Aminopropanal  (cytosol)
   Genes: k141_35062_103_1329

4. D-Glyceraldehyde:NAD+ oxidoreductase, EC 1.2.1.3, 1.1.1.70
   H2O + NAD + D-Glyceraldehyde → 2 H+ + NADH + Glycerate  (cytosol)
   Genes: k141_35062_103_1329

5. 4-Aminobutyraldehyde:NAD+ oxidoreductase, EC 1.2.1.3, 1.1.1.70
   H2O + NADP + 4-Aminobutanal → 2 H+ + NADPH + GABA  (cytosol)
   Genes: k141_35062_103_1329

6. 4-aminobutanal:NAD+ 1-oxidoreductase, EC 1.2.1.3, 1.1.1.70
   H2O + NAD + 4-Aminobutanal → 2 H+ + NADH + GABA  (cytosol)
   Genes: k141_35062_103_1329

7. Indole-3-acetaldehyde:NAD+ oxidoreductase, EC 1.2.1.3, 1.1.1.70
   H2O + NAD + Indoleacetaldehyde ⇌ 2 H+ + NADH + Indoleacetate  (cytosol)
   Genes: k141_35062_103_1329

8. 2-Propyn-1-al:NAD+ oxidoreductase, EC 1.2.1.3, 1.1.1.70
   H2O + NAD + 2-Propyn-1-al ⇌ 2 H+ + NADH + Propynoate  (cytosol)
   Genes: k141_35062_103_1329

9. D-Glucuronolactone:NAD+ oxidoreductase, EC 1.2.1.3, 1.1.1.70
   2 H2O + NAD + Glucurone → 3 H+ + NADH + D-Glucarate  (cytosol)
   Genes: k141_35062_103_1329

10. 4-Trimethylammoniobutanal:NAD+ 1-oxidoreductase, EC 1.2.1.3, 1.1.1.70
   H2O + NAD + 4-Trimethylammoniobutanal ⇌ 2 H+ + NADH + gamma-butyrobetaine  (cytosol)
   Genes: k141_35062_103_1329

11. 3,4-Dihydroxyphenylacetaldehyde:NAD+ oxidoreductase, EC 1.2.1.3, 1.1.1.70
   H2O + NAD + Protocatechuatealdehyde ⇌ 2 H+ + NADH + Homoprotocatechuate  (cytosol)
   Genes: k141_35062_103_1329

12. (S)-Methylmalonate semialdehyde:NAD+ oxidoreductase, EC 1.2.1.3, 1.1.1.70
   H2O + NAD + 3-Oxo-2-methylpropanoate ⇌ 2 H+ + NADH + Methylmalonate  (cytosol)
   Genes: k141_35062_103_1329

13. Imidazole acetaldehyde:NAD+ oxidoreductase, EC 1.2.1.3, 1.1.1.70
   H2O + NAD + Imidazole acetaldehyde ⇌ 2 H+ + NADH + 4-Imidazoleacetate  (cytosol)
   Genes: k141_35062_103_1329

14. 3alpha,7alpha-Dihydroxy-5beta-cholestan-26-al:NAD+ oxidoreductase, EC 1.2.1.3, 1.1.1.70
   H2O + NAD + 3alpha,7alpha-Dihydroxy-5beta-cholestan-26-al ⇌ 2 H+ + NADH + 3alpha,7alpha-Dihydroxy-5beta-cholestanate  (cytosol)
   Genes: k141_35062_103_1329

15. 3,4-Dihydroxymandelaldehyde:NAD+ oxidoreductase, EC 1.2.1.3, 1.1.1.70
   H2O + NAD + 3,4-Dihydroxymandelaldehyde ⇌ 2 H+ + NADH + Dihydroxymandelic acid  (cytosol)
   Genes: k141_35062_103_1329

16. 3-Methoxy-4-hydroxyphenylglycolaldehyde:NAD+ oxidoreductase, EC 1.2.1.3, 1.1.1.70
   H2O + NAD + 3-Methoxy-4-hydroxyphenylglycolaldehyde ⇌ 2 H+ + NADH + Vanillylmandelic acid  (cytosol)
   Genes: k141_35062_103_1329

17. 5-Hydroxyindoleacetaldehyde:NAD+ oxidoreductase, EC 1.2.1.3, 1.1.1.70
   H2O + NAD + 5-Hydroxyindoleacetaldehyde ⇌ 2 H+ + NADH + 5-Hydroxyindoleacetate  (cytosol)
   Genes: k141_35062_103_1329

18. N4-Acetylaminobutanal:NAD+ oxidoreductase, EC 1.2.1.3, 1.1.1.70
   H2O + NAD + N4-Acetylaminobutanal ⇌ 2 H+ + NADH + 4-Acetamidobutanoate  (cytosol)
   Genes: k141_35062_103_1329

19. Chloroacetaldehyde:NAD+ oxidoreductase, EC 1.2.1.3, 1.1.1.70
   H2O + NAD + 2-Chloroethanal ⇌ 2 H+ + NADH + Chloroacetic acid  (cytosol)
   Genes: k141_35062_103_1329

20. Aldehyde:NAD+ oxidoreductase, EC 1.2.1.3, 1.1.1.70
   H2O + NAD + Perillaldehyde ⇌ 2 H+ + NADH + Perillic acid  (cytosol)
   Genes: k141_35062_103_1329

21. 1-octanal dehydrogenase (NAD+), EC 1.2.1.3, 1.1.1.70
   H2O + NAD + octanal ⇌ 2 H+ + NADH + octanoate  (cytosol)
   Genes: k141_35062_103_1329

22. fatty aldehyde dehydrogenase, EC 1.2.1.3, 1.1.1.70
   H2O + NAD + 1-Octanal ⇌ 2 H+ + NADH + octanoate  (cytosol)
   Genes: k141_35062_103_1329

23. aldehyde dehydrogenase, putative / antiquitin, putative, EC 1.2.1.3, 1.1.1.70
   H2O + NADP + Acetaldehyde → 2 H+ + NADPH + Acetate  (cytosol)
   Genes: k141_35062_103_1329

24. 3-Butyn-1-al:NAD+ oxidoreductase, EC 1.2.1.3, 1.1.1.70
   H2O + NAD + 3-Butyn-1-al ⇌ 2 H+ + NADH + 3-Butynoate  (cytosol)
   Genes: k141_35062_103_1329

25. ALDEHYDE DEHYDROGENASE, EC 1.2.1.3, 1.1.1.70
   H2O + NAD + 2-Oxopropanal → 2 H+ + NADH + Pyruvate  (cytosol)
   Genes: k141_35062_103_1329

Subsystem: hypotaurine degradation